adenine salvage in Lactobacillus johnsonii ATCC 33200
Subsystem of Generated by homology with MetaCyc database (JunGeng/Microbiota-D3), a genome-scale metabolic model of Lactobacillus johnsonii ATCC 33200. It holds 3 reactions and 4 genes.

- adenine + 5-phospho-alpha-D-ribose 1-diphosphate → AMP + diphosphate in the system. adenine phosphoribosyltransferase (EC 2.4.2.7), encoded by WP_004895242.1.
- adenine + H+ + H2O → ammonium + hypoxanthine in the system. adenine deaminase (EC 3.5.4.2), encoded by WP_034525316.1.
- hypoxanthine + 5-phospho-alpha-D-ribose 1-diphosphate → IMP + diphosphate in the system. hypoxanthine phosphoribosyltransferase (EC 2.4.2.8), encoded by WP_004895417.1 or WP_004895597.1.

Genes: WP_004895417.1, WP_004895597.1, WP_004895242.1, WP_034525316.1